Pathway: Base excision repair - Wolbachia endosymbiont of Listronotus oregonensis
KEGG pathway welo03410
Organism: Wolbachia endosymbiont of Listronotus oregonensis (Prokaryotes > Bacteria > Alphaproteobacteria > Wolbachia)
Projected from a reference pathway through KEGG orthologs, so not all of it need apply to this organism.
Class: Genetic Information Processing > Replication and repair

## Genes
nth (NMD99_02915): endonuclease III [K10773; EC 3.2.2.-, 4.2.99.18]
NMD99_06470: DNA-3-methyladenine glycosylase [K03652; EC 3.2.2.21]
mutM (NMD99_06575): bifunctional DNA-formamidopyrimidine glycosylase/DNA-(apurinic or apyrimidinic site) lyase [K10563; EC 3.2.2.23, 4.2.99.18]
NMD99_00685: uracil-DNA glycosylase [K21929; EC 3.2.2.27]
NMD99_03075: exodeoxyribonuclease III [K01142; EC 3.1.11.2]
recJ (NMD99_03895): single-stranded-DNA-specific exonuclease RecJ [K07462; EC 3.1.-.-]
ligA (NMD99_01275): NAD-dependent DNA ligase LigA [K01972; EC 6.5.1.2]
ligA (NMD99_03575): NAD-dependent DNA ligase LigA [K01972; EC 6.5.1.2]
ligA (NMD99_05820): NAD-dependent DNA ligase LigA [K01972; EC 6.5.1.2]
